Alanine, aspartate and glutamate metabolism in Gardnerella pickettii JCP7659
Subsystem of 1261059.4 (emmamglass/Gardnerella_Pangenome), a genome-scale metabolic model of Gardnerella pickettii JCP7659. It holds 10 reactions and 11 genes.
The model file names no subsystems; reactions are grouped by the subsystem or pathway that their identifiers have in BiGG, VMH, KEGG or MetaCyc, so a group may be only a fragment of its pathway.
Gene identifiers with a prefix, such as gvg:HMPREF0421_20798, appear to be sequence matches in KEGG and can belong to other species.

1. L-Alanine:Oxaloacetate Aminotransferase (rxn00282_c), EC 2.6.1.12
   Oxaloacetate + L-Alanine ⇌ Pyruvate + L-Aspartate  (cytosol)

2. ALT (rxn38029_c), EC 2.6.1.2
   2-Oxoglutarate + L-Alanine ⇌ Pyruvate + L-Glutamate  (cytosol)
   Genes: gvg:HMPREF0421_20798 or gva:HMPREF0424_1311

3. Glucosamine--Fructose-6-Phosphate Aminotransferase (Isomerizing) (rxn32371_c), EC 2.6.1.16
   L-Glutamine + D-fructose-6-phosphate ⇌ L-Glutamate + D-Glucosamine phosphate  (cytosol)
   Genes: gvh:HMPREF9231_0647

4. GOGAT (rxn27889_c), EC 1.4.1.13
   NADP + 2 L-Glutamate ⇌ NADPH + 2-Oxoglutarate + L-Glutamine + H+  (cytosol)
   Genes: tna:CTN_0818

5. Glutamate Dehydrogenase 2 (rxn27887_c), EC 1.4.1.3, 1.4.1.4
   H2O + NADP + L-Glutamate ⇌ NADPH + NH3 + 2-Oxoglutarate + H+  (cytosol)
   Genes: tna:CTN_0818

6. GLUN (rxn30680_c), EC 3.5.1.2, 3.5.1.38, 6.3.5.4
   H2O + L-Glutamine → NH3 + L-Glutamate  (cytosol)
   Genes: gvg:HMPREF0421_20758 or haxi:HAALTHF_04080n or gvg:HMPREF0421_20757

7. Glutamate-Ammonia Ligase (rxn19836_c), EC 6.3.1.2
   ATP + NH3 + L-Glutamate → ADP + Phosphate + L-Glutamine + H+  (cytosol)
   Genes: gva:HMPREF0424_1112 or gvg:HMPREF0421_20432

8. L-aspartate:L-glutamine amido-ligase (AMP-forming) (rxn00416_c), EC 6.3.5.4
   H2O + ATP + L-Aspartate + L-Glutamine → PPi + AMP + L-Glutamate + 2 H+ + L-Asparagine  (cytosol)

9. ARGSS (rxn27717_c), EC 6.3.4.5
   Citrulline + ATP + L-Aspartate → PPi + AMP + 2 H+ + L-Argininosuccinate  (cytosol)
   Genes: gvg:HMPREF0421_20588

10. 2-(Nomega-L-arginino)succinate arginine-lyase (fumarate-forming) (rxn27716_c), EC 4.3.2.1
   L-Argininosuccinate ⇌ L-Arginine + Fumarate  (cytosol)
   Genes: gvg:HMPREF0421_20589